Organism: Bos taurus
Category: Metabolic
Propagated by homology from PW033516

## Description
A triglyceride (TG, triacylglycerol, TAG, or triacylglyceride) is an ester derived from glycerol and three fatty acids. Triglycerides are the main constituents of body fat in humans and other animals, as well as vegetable fat. They are also present in the blood to enable the bidirectional transference of adipose fat and blood glucose from the liver, and are a major component of human skin oils. (Wikipedia) De novo biosynthesis of triglycerides is also known as the phosphatidic acid pathway, and it is mainly associated with the liver and adipose tissue. All membrane-localized enzymes are coloured dark green in the image. First, dihydroxyacetone phosphate (or glycerone phosphate) from glycolysis is used by the cytosolic enzyme glycerol-3-phosphate dehydrogenase [NAD(+)] to synthesize sn-glycerol 3-phosphate. Second, the mitochondrial outer membrane enzyme glycerol-3-phosphate acyltransferase esterifies an acyl-group to the sn-1 position of sn-glycerol 3-phosphate to form 1-acyl-sn-glycerol 3-phosphate (lysophosphatidic acid or LPA). The next three steps are localized to the endoplasmic reticulum membrane. The enzyme 1-acyl-sn-glycerol-3-phosphate acyltransferase converts LPA into phosphatidic acid (1,2-diacyl-sn-glycerol 3-phosphate) by esterifying an acyl-group to the sn-2 position of the glycerol backbone. Next, magnesium-dependent phosphatidate phosphatase catalyzes the conversion of phosphatidic acid into diacylglycerol. Last, the enzyme diacylglycerol O-acyltransferase synthesizes triacylglycerol from diacylglycerol and a fatty acyl-CoA.

## Proteins
Glycerol-3-phosphate dehydrogenase [NAD(+)], cytoplasmic (GPD1, Q5EA88)

## Metabolites
Coenzyme A; DG(14:1(9Z)/22:6(4Z,7Z,10Z,13Z,16Z,19Z)/0:0); Dihomo-γ-Linolenoyl-CoA; Dihydroxyacetone phosphate; Docosahexaenoyl-CoA; Glycerol 3-phosphate; Hydrogen Ion; LysoPA(14:1(9Z)/0:0); Myristoleoyl-CoA; NAD; NADH; PA(14:1(9Z)/22:6(4Z,7Z,10Z,13Z,16Z,19Z)); Phosphate; TG(14:1(9Z)/22:6(4Z,7Z,10Z,13Z,16Z,19Z)/20:3(8Z,11Z,14Z)); Water

## Reactions among these elements
1. Dihydroxyacetone phosphate + NADH => Glycerol 3-phosphate + NAD; catalyst: Glycerol-3-phosphate dehydrogenase [NAD(+)], cytoplasmic (GPD1)
2. Myristoleoyl-CoA + Glycerol 3-phosphate => Coenzyme A + LysoPA(14:1(9Z)/0:0); catalyst: Glycerol-3-phosphate acyltransferase (GNPAT)
3. LysoPA(14:1(9Z)/0:0) + Docosahexaenoyl-CoA => Coenzyme A + PA(14:1(9Z)/22:6(4Z,7Z,10Z,13Z,16Z,19Z)); catalyst: 1-Acyl-sn-glycerol-3-phosphate acyltransferase (AGPAT1)
4. PA(14:1(9Z)/22:6(4Z,7Z,10Z,13Z,16Z,19Z)) + Water => DG(14:1(9Z)/22:6(4Z,7Z,10Z,13Z,16Z,19Z)/0:0) + Phosphate; catalyst: Phosphatidate phosphatase
5. DG(14:1(9Z)/22:6(4Z,7Z,10Z,13Z,16Z,19Z)/0:0) + Dihomo-γ-Linolenoyl-CoA => TG(14:1(9Z)/22:6(4Z,7Z,10Z,13Z,16Z,19Z)/20:3(8Z,11Z,14Z)) + Coenzyme A; catalyst: Diacylglycerol O-acyltransferase

Pathway: De Novo Triacylglycerol Biosynthesis TG(14:1(9Z)/22:6(4Z,7Z,10Z,13Z,16Z,19Z)/20:3(8Z,11Z,14Z)) (PW160855)